Insect hormone biosynthesis in Pseudomonas putida (strain F1 / ATCC 700007)
Subsystem of Path2Models BMID000000140435, a genome-scale metabolic model of Pseudomonas putida (strain F1 / ATCC 700007). It holds 1 reaction.
The model assigns no subsystems; reactions are grouped by the KEGG pathway of their KEGG reaction, so a group may be only a fragment of its pathway. Arrows are two-way because the pipeline did not curate directions.

- H(+) + (2E,6E)-farnesal + NADPH ⇌ (2E,6E)-farnesol + NADP(+) in the intracellular. 2-trans,6-trans-farnesol:NADP+ 1-oxidoreductase (EC 1.1.1.216), no gene assigned. KEGG R03264.